iCN718 strain model 470.3356: Fatty acid biosynthesis
Organism: Acinetobacter baumannii strain 470.3356
4 reactions and 16 genes.

1. Acetyl-CoA carboxylase (ACCOAC), EC 6.4.1.2
   Acetyl-CoA + ATP C10H12N5O13P3 + Bicarbonate → ADP C10H12N5O10P2 + H+ + Malonyl CoA C24H33N7O19P3S + Phosphate  (cytosol)
   Genes: (ABAYE0614 or ABAYE1537 or ABAYE1538 or ABAYE3153) and (ABAYE1537 or ABAYE2291 or ABAYE2438)

2. Malonyl-CoA-ACP transacylase (MCOATA), EC 2.3.1.-, 2.3.1.0, 2.3.1.39
   Acyl carrier protein + Malonyl CoA C24H33N7O19P3S → CoA + Malonyl-[acyl-carrier protein]  (cytosol)
   Genes: ABAYE2227 or ABAYE2993

3. Acetyl-CoA ACP transacylase (ACOATA), EC 2.3.1.-, 2.3.1.179, 2.3.1.180
   Acyl carrier protein + Acetyl-CoA → Acetyl-ACP + CoA  (cytosol)
   Genes: ABAYE2562

4. PPACO
   Acyl carrier protein + Propanoyl-CoA → CoA + Propanoyl-ACP  (cytosol)
   Genes: ABAYE1514 or ABAYE1706 or ABAYE2246 or (ABAYE2992 and ABAYE3250 and ABAYE2951 and ABAYE2562 and ABAYE1586)

Genes: ABAYE0614, ABAYE1537, ABAYE1538, ABAYE3153, ABAYE2291, ABAYE2438, ABAYE2227, ABAYE2993, ABAYE2562, ABAYE1514, ABAYE1706, ABAYE2246, ABAYE2992, ABAYE3250, ABAYE2951, ABAYE1586